adenosylcobalamin biosynthesis II (aerobic) in Sphingomonas sp. Leaf34
Subsystem of Sphingomonas sp. Leaf34 (dtriadis/ModelSEEDpy), a genome-scale metabolic model of Sphingomonas sp. Leaf34. It holds 3 reactions and 5 genes.
The model file names no subsystems; reactions are grouped by the subsystem or pathway that their identifiers have in BiGG, VMH, KEGG or MetaCyc, so a group may be only a fragment of its pathway.

1. S-adenosyl-L-methionine:uroporphyrinogen-III C-methyltransferase, EC 2.1.1.107
   S-Adenosyl-L-methionine + UroporphyrinogenIII <=> S-Adenosyl-homocysteine + H+ + Precorrin 1  (cytosol)
   Genes: ASF00_RS04150 or ASF00_RS07290 or ASF00_RS07975 or ASF00_RS11615

2. S-adenosyl-L-methionine:precorrin-1 C-methyltransferase, EC 2.1.1.107
   S-Adenosyl-L-methionine + Precorrin 1 <=> S-Adenosyl-homocysteine + Precorrin 2  (cytosol)
   Genes: ASF00_RS04150 or ASF00_RS07290 or ASF00_RS07975 or ASF00_RS11615

3. [c0], EC 1.13.11.79
   O2 + FMNH2 => H+ + D-Erythrose4-phosphate + Dimethylbenzimidazole + dialurate  (cytosol)
   Genes: ASF00_RS07300 and ASF00_RS07300

Genes: ASF00_RS04150, ASF00_RS07290, ASF00_RS07975, ASF00_RS11615, ASF00_RS07300